Pentose phosphate pathway in Shewanella sp.
Subsystem of Shewanella_sp__NWS_MAG_00001__testmultiplegenomes_RAST_fbamodel_SEED_model (TheMEMOLab/SalmonMicrobialGenomeAtlas_SMGA), a genome-scale metabolic model of Shewanella sp.. It holds 16 reactions and 14 genes.
The model file names no subsystems; reactions are grouped by the subsystem or pathway that their identifiers have in BiGG, VMH, KEGG or MetaCyc, so a group may be only a fragment of its pathway.

reaction | equation | compartment | EC | gene rule | PMID
rxn01123_c0: ATP:2-dehydro-3-deoxy-D-gluconate 6-phosphotransferase | ATP + 2-keto-3-deoxygluconate → ADP + H+ + 2-Keto-3-deoxy-6-phosphogluconate | cytosol_0 | 2.7.1.178, 2.7.1.45 | Shewanella_sp._NWS_MAG_00001__testmultiplegenomes.RAST.CDS.1304 | -
rxn03884_c0: 2 dehydro 3 deoxy D gluconate 6 phosphate D glyceraldehyde 3 phosphate lyase | 2-Keto-3-deoxy-6-phosphogluconate → Pyruvate + Glyceraldehyde3-phosphate | cytosol_0 | 4.1.2.-, 4.1.2.14 | Shewanella_sp._NWS_MAG_00001__testmultiplegenomes.RAST.CDS.2695 | -
rxn01333_c0: sedoheptulose 7 phosphate D glyceraldehyde 3 phosphate glyceronetransferase | Glyceraldehyde3-phosphate + Sedoheptulose7-phosphate ⇌ D-fructose-6-phosphate + D-Erythrose4-phosphate | cytosol_0 | 2.2.1.2 | Shewanella_sp._NWS_MAG_00001__testmultiplegenomes.RAST.CDS.1067 | -
rxn01200_c0: Sedoheptulose 7 phosphate D glyceraldehyde 3 phosphate glycolaldehyde transferase | Glyceraldehyde3-phosphate + Sedoheptulose7-phosphate ⇌ ribose-5-phosphate + D-Xylulose5-phosphate | cytosol_0 | 2.2.1.1 | Shewanella_sp._NWS_MAG_00001__testmultiplegenomes.RAST.CDS.2289 | -
rxn00777_c0: D ribose 5 phosphate aldose ketose isomerase | ribose-5-phosphate ⇌ D-Ribulose5-phosphate | cytosol_0 | 5.3.1.6 | Shewanella_sp._NWS_MAG_00001__testmultiplegenomes.RAST.CDS.2665 | -
rxn01116_c0: D-Ribulose-5-phosphate 3-epimerase | D-Ribulose5-phosphate ⇌ D-Xylulose5-phosphate | cytosol_0 | 5.1.3.1 | Shewanella_sp._NWS_MAG_00001__testmultiplegenomes.RAST.CDS.3417 | -
rxn01187_c0: D Xylulose 5 phosphate D glyceraldehyde 3 phosphate lyase adding phosphate acetyl phosphate forming | Phosphate + D-Xylulose5-phosphate → H2O + Glyceraldehyde3-phosphate + Acetylphosphate | cytosol_0 | 4.1.2.22, 4.1.2.9 | Shewanella_sp._NWS_MAG_00001__testmultiplegenomes.RAST.CDS.1112 | -
rxn00784_c0: 2 deoxy D ribose 5 phosphate acetaldehyde lyase D glyceraldehyde 3 phosphate forming | deoxyribose-5-phosphate ⇌ Acetaldehyde + Glyceraldehyde3-phosphate | cytosol_0 | 4.1.2.4 | Shewanella_sp._NWS_MAG_00001__testmultiplegenomes.RAST.CDS.387 | -
rxn00770_c0: ATP D ribose 5 phosphate diphosphotransferase | ATP + ribose-5-phosphate ⇌ AMP + H+ + PRPP | cytosol_0 | 2.7.6.1 | Shewanella_sp._NWS_MAG_00001__testmultiplegenomes.RAST.CDS.1032 | -
rxn00778_c0: D-Ribose 1,5-phosphomutase | Ribose 1-phosphate ⇌ ribose-5-phosphate | cytosol_0 | 5.4.2.2, 5.4.2.7 | Shewanella_sp._NWS_MAG_00001__testmultiplegenomes.RAST.CDS.385 | -
rxn01476_c0: 6-Phospho-D-glucono-1,5-lactone lactonohydrolase | H2O + 6-phospho-D-glucono-1-5-lactone → H+ + 6-Phospho-D-gluconate | cytosol_0 | 3.1.1.31 | Shewanella_sp._NWS_MAG_00001__testmultiplegenomes.RAST.CDS.2697 | -
rxn01477_c0: 6 Phospho D gluconate hydro lyase2 dehydro 3 deoxy 6 phospho D gluconate forming | 6-Phospho-D-gluconate → H2O + 2-Keto-3-deoxy-6-phosphogluconate | cytosol_0 | 4.2.1.12 | Shewanella_sp._NWS_MAG_00001__testmultiplegenomes.RAST.CDS.2696 | -
rxn15296_c0: 6-Phospho-D-gluconate hydro-lyase(2-dehydro-3-deoxy-6-phospho-D-gluconate-forming) | 6-Phospho-D-gluconate → H2O + 2-Dehydro-3-deoxy-D-galactonate 6-phosphate | cytosol_0 | 4.2.1.12 | Shewanella_sp._NWS_MAG_00001__testmultiplegenomes.RAST.CDS.2696 | -
rxn00772_c0: ATP:D-ribose 5-phosphotransferase | ATP + D-Ribose → ADP + H+ + ribose-5-phosphate | cytosol_0 | 2.7.1.15 | Shewanella_sp._NWS_MAG_00001__testmultiplegenomes.RAST.CDS.2752 or Shewanella_sp._NWS_MAG_00001__testmultiplegenomes.RAST.CDS.2754 | -
rxn01986_c0: 2-Deoxy-D-ribose 1-phosphate 1,5-phosphomutase | deoxyribose-1-phosphate ⇌ deoxyribose-5-phosphate | cytosol_0 | 5.4.2.7 | Shewanella_sp._NWS_MAG_00001__testmultiplegenomes.RAST.CDS.385 | -
rxn01987_c0: Deoxyribokinase | ADP + H+ + deoxyribose-5-phosphate ⇌ ATP + Thyminose | cytosol_0 | 2.7.1.15 | Shewanella_sp._NWS_MAG_00001__testmultiplegenomes.RAST.CDS.2752 or Shewanella_sp._NWS_MAG_00001__testmultiplegenomes.RAST.CDS.2754 | -